CS_bin_18_pep (JianfengLiu1/Biohydrogen_GEMs_iMeta): Transport, Outer Membrane
Organism: an organism or community that the file does not name
5 reactions and 1 gene.
The model file names no subsystems; reactions are grouped by the subsystem or pathway that their identifiers have in BiGG, VMH, KEGG or MetaCyc, so a group may be only a fragment of its pathway.

reaction | equation | compartment | EC | gene rule | PMID
Arsenate transporter (extracellular to periplasm) | Arsenate [extracellular space] <=> Arsenate [periplasm] | several | - | - | -
Cellulose export system | Cellulose (n=4 repeating units) [periplasm] => Cellulose (n=4 repeating units) [extracellular space] | several | - | - | -
Co transport via diffusion (extracellular to periplasm) | Carbon monoxide [extracellular space] <=> Carbon monoxide [periplasm] | several | - | none (spontaneous) | -
Novobiocin transport via diffusion (extracellular to periplasm) | Novobiocin [extracellular space] <=> Novobiocin [periplasm] | several | - | none (spontaneous) | -
Novobiocin transport via TolC system | H+ [periplasm] + Novobiocin [periplasm] => H+ [cytosol] + Novobiocin [extracellular space] | several | - | CS_bin_18_GM000510 | -